Thiamine metabolism in Saccharomyces cerevisiae S288C
Subsystem of Model Exported from COBRA Toolbox (hongzhonglu/yeast_GEM_multi_omics_analysis), a genome-scale metabolic model of Saccharomyces cerevisiae S288C. It holds 12 reactions and 8 genes.

- 2 H2O + TDP → H+ + 2 phosphate + thiamine in the cytoplasm. thiamin diphosphatase, encoded by PHO3 [YBR092C]. MetaNetX ID curated (PR #220)
- H2O + TMP → phosphate + thiamine in the cytoplasm. thiamin phosphatase, encoded by PHO3 [YBR092C].
- 5'-phosphoribosyl-5-aminoimidazole → 4-amino-5-hydroxymethyl-2-methylpyrimidine + glycolaldehyde + H+ + phosphate in the cytoplasm. 4-amino-5-hydroxymethyl-2-methylpyrimidine synthetase, encoded by THI5 [YFL058W]. model.S(601,2491) curated (PR #222)
- 4-amino-5-hydroxymethyl-2-methylpyrimidine + ATP → 4-amino-2-methyl-5-phosphomethylpyrimidine + ADP + H+ in the cytoplasm. hydroxymethylpyrimidine kinase (ATP), encoded by THI20 [YOL055C] or THI21 [YPL258C] or THI22 [YPR121W].
- 4-amino-2-methyl-5-phosphomethylpyrimidine + ATP → 4-amino-2-methyl-5-diphosphomethylpyrimidine + ADP in the cytoplasm. phosphomethylpyrimidine kinase, encoded by THI20 [YOL055C] or THI21 [YPL258C] or THI22 [YPR121W].
- 4-amino-2-methyl-5-diphosphomethylpyrimidine + 4-methyl-5-(2-phosphonooxyethyl)thiazole + H+ → diphosphate + TMP in the cytoplasm. thiamine-phosphate diphosphorylase, encoded by THI6 [YPL214C].
- ATP + TMP → ADP + TDP in the cytoplasm. thiamine-phosphate kinase, no gene assigned.
- H2O + thiamine → 4-amino-5-hydroxymethyl-2-methylpyrimidine + 5-(2-hydroxyethyl)-4-methylthiazole + H+ in the cytoplasm. thiaminase, no gene assigned.
- H+ + L-cysteine + L-glycine + O-acetyl-L-homoserine + ribose-5-phosphate → 4-methyl-5-(2-phosphonooxyethyl)thiazole + acetate + ammonium + CO2 + gamma-aminobutyrate + 3 H2O + pyruvate in the cytoplasm. thiazole phosphate synthesis (ribose 5-phosphate), no gene assigned.
- D-xylulose 5-phosphate + H+ + L-cysteine + L-glycine + O-acetyl-L-homoserine → 4-methyl-5-(2-phosphonooxyethyl)thiazole + acetate + ammonium + CO2 + gamma-aminobutyrate + 3 H2O + pyruvate in the cytoplasm. thiazole phosphate synthesis (xylulose 5-phosphate), no gene assigned.
- (sulfur carrier)-H + L-cysteine ⇌ L-alanine + (sulfur carrier)-SH in the cytoplasm. L-cysteine:sulfur-acceptor sulfurtransferase, encoded by NFS1 [YCL017C]. added after new annotation (PR #142)
- farnesyl diphosphate + H2O → diphosphate + farnesol in the cytoplasm. farnesyl diphosphatase, encoded by PHO8 [YDR481C]. New rxns from databases curation (PR #304)